One subsystem of GCA_001729785.1 (dienerlab/2026_strain_course), a genome-scale metabolic model of an organism or community that the file does not name: 5 reactions and 1 gene.

reaction | equation | compartment | EC | gene rule | PMID
ATP:cobinamide Cobeta-adenosyltransferase | ATP + Cobinamide <=> Triphosphate + Adenosyl cobinamide | cytosol | 2.5.1.17 | CP017183_1_2392 | -
ATP:cob(I)yrinic acid-a,c-diamide Cobeta-adenosyltransferase | ATP + Cob(I)yrinate diamide <=> Triphosphate + Adenosyl cobyrinate diamide | cytosol | 2.5.1.17 | CP017183_1_2392 | -
ATP:cob(I)alamin Co-beta-adenosyltransferase | ATP + Cbl <=> Triphosphate + Calomide | cytosol | 2.5.1.17 | CP017183_1_2392 | -
cob(I)alamin adenosyltransferase | H2O + ATP + Cbl => PPi + Phosphate + H+ + Calomide | cytosol | 2.5.1.17 | CP017183_1_2392 | -
cob(II)yrinic acid-a,c-diamide:FMN oxidoreductase | FMNH2 + 2 Cob(II)yrinate diamide <=> 3 H+ + FMN + 2 Cob(I)yrinate diamide | cytosol | 2.5.1.17 | CP017183_1_2392 | -

Subsystem: adenosylcobinamide-GDP biosynthesis from cobyrinate a,c-diamide